Path2Models BMID000000140842: Butanoate metabolism
Organism: Haemophilus influenzae (strain ATCC 51907 / DSM 11121 / KW20 / Rd)
9 reactions and 15 genes.
The model assigns no subsystems; reactions are grouped by the KEGG pathway of their KEGG reaction, so a group may be only a fragment of its pathway. Arrows are two-way because the pipeline did not curate directions.

1. Acetyl-CoA:acetyl-CoA C-acetyltransferase, EC 2.3.1.16, 2.3.1.9
   CoA + acetoacetyl-CoA(4-) <=> 2 acetyl-CoA(4-)  (intracellular)
   Genes: HI0771

2. Acetyl-CoA:formate C-acetyltransferase, EC 1.97.1.4, 2.3.1.54
   CoA + pyruvate <=> acetyl-CoA(4-) + formate  (intracellular)
   Genes: HI0180 or HI1231 or HI1232 or HI1233

3. Butanoyl-CoA:acetate CoA-transferase, EC 2.8.3.8
   acetyl-CoA(4-) + butyrate <=> butanoyl-CoA + acetate  (intracellular)
   Genes: HI0773 or HI0774

4. Butanoate:CoA ligase (AMP-forming), EC 6.2.1.2, 6.2.1.30
   diphosphate(3-) + AMP + butanoyl-CoA <=> CoA + ATP + butyrate  (intracellular)
   Genes: HI0773 or HI0774

5. pyruvate:ferredoxin 2-oxidoreductase (CoA-acetylating), EC 1.2.7.-, 1.2.7.1
   H(+) + CO(2) + reduced ferredoxin + acetyl-CoA(4-) <=> CoA + oxidized ferredoxin + pyruvate  (intracellular)
   Genes: HI0180 or HI1231 or HI1232 or HI1233

6. pyruvate:pyruvate acetaldehydetransferase (decarboxylating), EC 2.2.1.6, 4.1.3.18
   H(+) + 2 pyruvate <=> CO(2) + 2-acetyllactate  (intracellular)
   Genes: HI0737 or HI1584 or HI1585

7. R03544, EC 1.1.1.-
   H(+) + NADH(2-) + butanal <=> butan-1-ol + NAD(+)  (intracellular)
   Genes: HI0053

8. R03545, EC 1.1.1.-
   H(+) + butanal + NADPH <=> butan-1-ol + NADP(+)  (intracellular)
   Genes: HI0053

9. Succinate:ubiquinone oxidoreductase, EC 1.3.5.1
   succinate(2-) + Ubiquinone <=> Ubiquinol + fumarate(2-)  (intracellular)
   Genes: HI0832 or HI0833 or HI0834 or HI0835